iGC535_Phenol (abzuniga22/gem3): genome-scale metabolic model of Nitrosomonas europaea
File iGC535_Phenol.mat in the GitHub repository abzuniga22/gem3.

The model has 1149 reactions, 1114 metabolites and 533 genes. Metabolites by compartment: cytosol 758, periplasm 233, exit 123.

Subsystems (reactions, genes):
- Transport, Inner Membrane: 142, 43
- Extracellular exchange: 106, 0
- Glycerophospholipid Metabolism: 82, 12
- Cofactor and Prosthetic Group Biosynthesis: 79, 66
- Transport, Outer Membrane Porin: 56, 2
- Fatty Acid  Biosynthesis: 52, 10
- Vitamins & Cofactor Biosynthesis: 46, 35
- Cell Envelope Biosynthesis: 45, 14
- Nucleotide Salvage Pathway: 45, 16
- Inorganic Ion Transport and Metabolism: 40, 28
- Murein Recycling: 27, 14
- Reactions with no subsystem: 23, 25
- Purine metabolism: 19, 17
- Arginine and Proline Metabolism: 17, 15
- Membrane Lipid Metabolism: 16, 3
- Phenylalanine, tyrosine and tryptophan biosynthesis: 15, 14
- Oxidative Phosphorylation: 15, 38
- Alanine, aspartate and glutamate metabolism: 14, 18
- Alternate Carbon Metabolism: 13, 14
- Valine, leucine and isoleucine biosynthesis: 11, 9
- Nucleotide Metabolism: 11, 5
- Cysteine and Methionine Metabolism: 11, 9
- tRNA Charging: 11, 14
- Pantothenate and CoA biosynthesis: 9, 7
- Histidine metabolism: 9, 11
- Glycolysis: 9, 10
- Amino Acid Metabolism: 9, 8
- Murein Biosynthesis: 9, 6
- Peptidoglycan Biosynthesis: 8, 8
- Lysine Biosynthesis: 8, 8
- Pyrimidine metabolism: 8, 13
- Glycine, serine and threonine metabolism: 8, 11
- Pollutants degradation: 8, 9
- Unassigned: 7, 9
- Glycolysis/Gluconeogenesis: 7, 11
- Ubiquinone and other terpenoid-quinone biosynthesis: 6, 5
- TCA Cycle: 5, 5
- Folate Biosynthesis: 5, 3
- Amino sugar and nucleotide sugar metabolism: 5, 4
- Pentose Phosphate Pathway: 5, 4
- Cysteine Metabolism: 5, 8
- Transport: 5, 2
- Intracellular demand: 4, 0
- Central Metabolism: 4, 4
- Phenylalanine Metabolism: 4, 5
- Wood Ljungadhl Pathway: 4, 2
- Polyketide sugar unit biosynthesis: 4, 4
- Glyoxylate and dicarboxylate metabolism: 4, 8
- Lipopolysaccharide Biosynthesis / Recycling: 4, 2
- Citric Acid Cycle: 4, 11
- Anaplerotic Reactions: 4, 5
- Metabolite Repair: 4, 1
- purine metabolism: 4, 1
- Nitrogen metabolism: 4, 11
- Carbon fixation: 4, 4
- Biomass and maintenance functions: 3, 16
- Aminoacyl-tRNA biosynthesis: 3, 3
- Nicotinate and Nicotinamide Metabolism: 3, 2
- Phenylalanine Tyrosine Tryptophan Biosynthesis: 3, 2
- Purine and Pyrimidine Biosynthesis: 3, 3
- Folate Metabolism: 3, 3
- Threonine and Lysine Metabolism: 3, 3
- Folate biosynthesis: 2, 3
- Sulfur Metabolism: 2, 3
- Porphyrin and chlorophyll metabolism: 2, 1
- Fatty Acid Metabolism: 2, 4
- Teichoic acid biosynthesis: 2, 0
- Energy Metabolism: 2, 3
- Fructose and Mannose Metabolism: 2, 2
- Pyruvate Metabolism: 2, 2
- Methionine Metabolism: 2, 2
- iron metabolism: 2, 2
- Transport, Outer Membrane: 2, 2
- Transport Outer Membrane Porin: 2, 0
- Nitrogen Metabolism: 2, 3
- Exchange: 2, 0
- Valine, leucine and isoleucine degradation: 1, 2
- Riboflavin Metabolism: 1, 1
- Other: 1, 3
- Glycine and Serine Metabolism: 1, 2
- Porphyrin and Chlorophyll Metabolism: 1, 0
- Selenocompound metabolism: 1, 1
- Thiamine Metabolism: 1, 1
- Terpenoid backbone biosynthesis: 1, 1
- Methylglyoxal Metabolism: 1, 1
- Valine, Leucine, and Isoleucine Metabolism: 1, 1
- pyruvate metabolism: 1, 1
- Vitamin B6 metabolism: 1, 1
- Cysteine and methionine metabolism: 1, 1
- Fructose and mannose metabolism: 1, 1
- Methane metabolism: 1, 6
- Exchange reaction: 1, 0
- Photorespiration/Glyoxylate Degredation: 1, 1

Biomass reaction Clostridium ljungdahlii biomass objective function (iAF1xxx) - WT - with 46.666 GAM estimate: 0.000202349 10-Formyltetrahydrofolate [cytosol] + 0.000202349 5-Methyltetrahydrofolate [cytosol] + 0.000253163 Acetyl-CoA [cytosol] + 0.000202349 Adenosylcobalamin [cytosol] + 0.381044 L-Alanine [cytosol] + 0.000202349 S-Adenosyl-L-methionine [cytosol] + 0.264721 L-Arginine [cytosol] + 0.148704 L-Asparagine [cytosol] + 0.218987 L-Aspartate [cytosol] + 46.7141 ATP [cytosol] + 1.81479e-06 Biotin [cytosol] + 0.00462589 Calcium [cytosol] + 0.000202349 Chorismate [cytosol] + 0.00462589 Chloride [cytosol] + 0.00242183 Cardiolipin (tetratetradecanoyl, n-C14:0) [cytosol] + 0.00731087 Cardiolipin (tetrahexadecanoyl, n-C16:0) [cytosol] + 0.0107054 Cardiolipin (tetrahexadec-9-enoyl, n-C16:1) [cytosol] + 0.000427382 Cardiolipin (tetraoctadec-11-enoyl, n-C18:1) [cytosol] + 0.000151535 Coenzyme A [cytosol] + 2.26848e-05 Co2+ [cytosol] + 0.0367349 CTP [cytosol] + 0.000629731 Copper [cytosol] + 0.0419466 L-Cysteine [cytosol] + 0.026466 DATP [cytosol] + 0.0118905 DCTP [cytosol] + 0.0118905 DGTP [cytosol] + 0.026466 DTTP [cytosol] + 0.000202349 Flavin adenine dinucleotide oxidized [cytosol] + 0.012542 Fe2+ [cytosol] + 0.177327 L-Glutamine [cytosol] + 0.246431 L-Glutamate [cytosol] + 0.29781 Glycine [cytosol] + 0.0591848 GTP [cytosol] + 42.656 H2O [cytosol] + 0.103064 L-Histidine [cytosol] + 0.263968 L-Isoleucine [cytosol] + 0.173475 Potassium [cytosol] + 0.438552 L-Leucine [cytosol] + 0.16992 L-Lysine [cytosol] + 2.81292e-05 Malonyl CoA [cytosol] + 0.100594 L-Methionine [cytosol] + 0.00770922 Magnesium [cytosol] + 0.000202349 5,10-Methylenetetrahydrofolate [cytosol] + 0.000614306 Manganese [cytosol] + 6.35176e-06 Molybdate [cytosol] + 0.00162151 Nicotinamide adenine dinucleotide [cytosol] + 4.08327e-05 Nicotinamide adenine dinucleotide - reduced [cytosol] + 0.000101628 Nicotinamide adenine dinucleotide phosphate [cytosol] + 0.000303977 Nicotinamide adenine dinucleotide phosphate - reduced [cytosol] + 0.0115647 Ammonium [cytosol] + 0.0363366 Phosphatidylethanolamine (ditetradecanoyl, n-C14:0) [cytosol] + 0.109669 Phosphatidylethanolamine (dihexadecanoyl, n-C16:0) [cytosol] + 0.16059 Phosphatidylethanolamine (dihexadec-9enoyl, n-C16:1) [cytosol] + 0.00641527 Phosphatidylethanolamine (dioctadec-11-enoyl, n-C18:1) [cytosol] + 0.00872005 Phosphatidylglycerol (ditetradecanoyl, n-C14:0) [cytosol] + 0.026319 Phosphatidylglycerol (dihexadecanoyl, n-C16:0) [cytosol] + 0.0385406 Phosphatidylglycerol (dihexadec-9-enoyl, n-C16:1) [cytosol] + 0.00153894 Phosphatidylglycerol (dioctadec-11-enoyl, n-C18:1) [cytosol] + 0.161805 L-Phenylalanine [cytosol] + 0.190096 L-Proline [cytosol] + 0.000202349 Pyridoxal 5'-phosphate [cytosol] + 0.000202349 Riboflavin [cytosol] + 0.251259 L-Serine [cytosol] + 0.00385461 Sulfate [cytosol] + 0.0140038 Glycerol teichoic acid (n=25), unlinked, D-ala (specific CL) [cytosol] + 0.000202349 5,6,7,8-Tetrahydrofolate [cytosol] + 0.000202349 Thiamine diphosphate [cytosol] + 0.226998 L-Threonine [cytosol] + 0.0560822 L-Tryptophan [cytosol] + 0.117348 L-Tyrosine [cytosol] + 4.99067e-05 Undecaprenyl diphosphate [cytosol] + 0.0396513 UTP [cytosol] + 0.276297 L-Valine [cytosol] + 0.000302162 Zinc [cytosol] + 0.00585904 Two linked disacharide tetrapeptide murein units (uncrosslinked, middle of chain) [exit] + 0.00593254 Two disacharide linked murein units, tetrapeptide corsslinked tetrapeptide (A2pm->D-ala) (middle of chain) [exit] + 0.000732267 Three disacharide linked murein units (tetrapeptide crosslinked tetrapeptide (A2pm->D-ala) & tetrapeptide corsslinked tetrapeptide (A2pm->D-ala)) (middle of chain) [exit] => 46.666 ADP [cytosol] + 46.666 H+ [cytosol] + 46.6618 Phosphate [cytosol] + 0.286968 Diphosphate [cytosol]